AGORA2 Escherichia coli O157 H7 str G5101: Purine synthesis
Organism: Escherichia coli O157 H7 str G5101
13 reactions and 11 genes.

- N6-(1,2-Dicarboxyethyl)-AMP <=> AMP + Fumarate in the cytosol. adenylsuccinate lyase (EC 4.3.2.2), encoded by ECO5101_RS02500.
- (S)-2-[5-Amino-1-(5-phospho-D-ribosyl)imidazole-4-carboxamido]succinate <=> 5-Amino-1-(5-Phospho-D-ribosyl)imidazole-4-carboxamide + Fumarate in the cytosol. adenylosuccinate lyase (EC 4.3.2.2), encoded by ECO5101_RS02500.
- 10-Formyltetrahydrofolate + 5-Amino-1-(5-Phospho-D-ribosyl)imidazole-4-carboxamide <=> 5-Formamido-1-(5-phospho-D-ribosyl)imidazole-4-carboxamide + 5,6,7,8-Tetrahydrofolate in the cytosol. Phosphoribosylaminoimidazolecarboxamide Formyltransferase (EC 2.1.2.3), encoded by 926026.3.2851_12.peg.
- H2O + IMP <=> 5-Formamido-1-(5-phospho-D-ribosyl)imidazole-4-carboxamide in the cytosol. IMP Cyclohydrolase (EC 2.1.2.3, 3.5.4.10), encoded by 926026.3.2851_12.peg.
- L-glutamine + H2O + 5-Phospho-alpha-D-ribose 1-diphosphate => L-glutamate + Diphosphate + 5-Phospho-beta-D-ribosylamine in the cytosol. Glutamine Phosphoribosyldiphosphate Amidotransferase (EC 2.4.2.14), encoded by 926026.3.961.peg.
- ATP + Glycine + 5-Phospho-beta-D-ribosylamine => ADP + N1-(5-Phospho-D-ribosyl)glycinamide + H+ + phosphate in the cytosol. phosphoribosylglycinamide synthetase (EC 6.3.4.13), encoded by 926026.3.2850.peg.
- 10-Formyltetrahydrofolate + N1-(5-Phospho-D-ribosyl)glycinamide => N2-Formyl-N1-(5-phospho-D-ribosyl)glycinamide + H+ + 5,6,7,8-Tetrahydrofolate in the cytosol. phosphoribosylglycinamide formyltransferase, irreversible (EC 2.1.2.2), encoded by 926026.3.1135_3.peg.
- ATP + N2-Formyl-N1-(5-phospho-D-ribosyl)glycinamide + L-glutamine + H2O => ADP + 2-(Formamido)-N1-(5-phospho-D-ribosyl)acetamidine + L-glutamate + H+ + phosphate in the cytosol. Phosphoribosylformylglycinamidine Synthase (EC 6.3.5.3), encoded by 926026.3.1199_5_6.peg or 926026.3.1199_5_6.peg.
- ATP + 2-(Formamido)-N1-(5-phospho-D-ribosyl)acetamidine => ADP + 5-amino-1-(5-phospho-D-ribosyl)imidazole + 2 H+ + phosphate in the cytosol. phosphoribosylaminoimidazole synthase (EC 6.3.3.1), encoded by 926026.3.1134_8.peg.
- 5-amino-1-(5-phospho-D-ribosyl)imidazole + ATP + Bicarbonate => 5-amino-1-(5-phospho-D-ribosyl)imidazole-4-carboxylate + ADP + H+ + phosphate in the cytosol. Phosphoribosylaminoimidazole carboxylase (EC 4.1.1.21), encoded by 926026.3.3569_9.peg.
- 5-amino-1-(5-phospho-D-ribosyl)imidazole-4-carboxylate + L-aspartate + ATP => (S)-2-[5-Amino-1-(5-phospho-D-ribosyl)imidazole-4-carboxamido]succinate + ADP + H+ + phosphate in the cytosol. phosphoribosylaminoimidazolesuccinocarboxamide synthase (EC 6.3.2.6), encoded by 926026.3.1110_10.peg.
- ATP + Formate + N1-(5-Phospho-D-ribosyl)glycinamide => ADP + N2-Formyl-N1-(5-phospho-D-ribosyl)glycinamide + H+ + phosphate in the cytosol. GAR transformylase-T (EC 2.1.2.-), encoded by ECO5101_RS21160.
- ATP + Inosine => ADP + H+ + IMP in the cytosol. Insosine Kinase (EC 2.7.1.73), encoded by ECO5101_RS06455.